One subsystem of C_beijerinckii_13821 (DriesClose/Validation-PaRMMoSaHN), a genome-scale metabolic model of an organism or community that the file does not name: 5 reactions and 2 genes.

1. S-Adenosyl-L-methionine:unsaturated-phospholipid methyltransferase (cyclizing), EC 2.1.1.79
   S-Adenosyl-L-methionine + Phospholipid olefinic fatty acid → H+ + S-Adenosyl-homocysteine + Phospholipid cyclopropane fatty acid  (cytosol)
   Genes: EGBHEG_06225 or EGBHEG_10805
   KEGG R03411; MetaNetX MNXR108154

2. cyclopropane fatty acid synthase (Phosphatidylethanolamine, n-C16:0), EC 2.1.1.79
   2 S-Adenosyl-L-methionine + phosphatidylethanolamine dihexadec-9enoyl → 3 H+ + 2 S-Adenosyl-homocysteine + cyclopropane phosphatidylethanolamine dihexadec-9,10-cyclo-anoyl  (cytosol)
   Genes: EGBHEG_06225 or EGBHEG_10805

3. cyclopropane fatty acid synthase (Phosphatidylglycerol, n-C16:0), EC 2.1.1.79
   2 S-Adenosyl-L-methionine + Phosphatidylglycerol dihexadec-9-enoyl → 2 H+ + 2 S-Adenosyl-homocysteine + cyclopropane phosphatidylglycerol dihexadec-9,10-cyclo-anoyl  (cytosol)
   Genes: EGBHEG_06225 or EGBHEG_10805

4. cyclopropane fatty acid synthase (Phosphatidylethanolamine, n-C18:0), EC 2.1.1.79
   2 S-Adenosyl-L-methionine + phosphatidylethanolamine dioctadec-11-enoyl → 3 H+ + 2 S-Adenosyl-homocysteine + cyclopropane phosphatidylethanolamine dioctadec-11,12-cyclo-anoyl  (cytosol)
   Genes: EGBHEG_06225 or EGBHEG_10805

5. cyclopropane fatty acid synthase (Phosphatidylglycerol, n-C18:0), EC 2.1.1.79
   2 S-Adenosyl-L-methionine + Phosphatidylglycerol dioctadec-11-enoyl → 2 H+ + 2 S-Adenosyl-homocysteine + cyclopropane phosphatidylglycerol dioctadec-11,12-cyclo-anoyl  (cytosol)
   Genes: EGBHEG_06225 or EGBHEG_10805

Subsystem: cyclopropane fatty acid (CFA) biosynthesis